Drug metabolism - other enzymes in Bacteroides fragilis
Subsystem of 817.86 (emmamglass/PATHGENN), a genome-scale metabolic model of Bacteroides fragilis. It holds 9 reactions and 11 genes.
The model file names no subsystems; reactions are grouped by the subsystem or pathway that their identifiers have in BiGG, VMH, KEGG or MetaCyc, so a group may be only a fragment of its pathway.
Identifiers like bfr:BF1119 are KEGG genes, often of other species, which seem to stand in for this genome's matching genes.

- 6-Methylmercaptopurine + PRPP <=> 6-Methylthioinosine-5'-monophosphate + PPi + H+ in the cytosol. 6-Methylthiopurine 5'-Monophosphate Ribonucleotide:Diphosphate Phospho-D-Ribosyltransferase (EC 2.4.2.8), encoded by bfr:BF1119 or paeu:BN889_05176.
- Mercaptopurine + PRPP <=> 6-Thioinosine 5'-monophosphate + PPi + H+ in the cytosol. 6-Thioinosine 5'-Monophosphate:Diphosphate Phospho-D-Ribosyltransferase (EC 2.4.2.8), encoded by bfr:BF1119 or paeu:BN889_05176.
- 6-Thioinosine 5'-monophosphate + H2O + NAD <=> 6-Thioxanthine 5'-monophosphate + NADH + H+ in the cytosol. 6-thioinosine 5'-monophosphate:NAD+ oxidoreductase (EC 1.1.1.205), encoded by acre:ACRYA_0813 or bfr:BF3536 or bfr:BF4075.
- L-Glutamine + 6-Thioxanthine 5'-monophosphate + H2O + ATP <=> 6-Thioguanosine monophosphate + L-Glutamate + PPi + AMP + 3 H+ in the cytosol. 6-Thioxanthine 5'-Monophosphate:L-Glutamine Amido-Ligase (Amp-Forming) (EC 6.3.5.2), encoded by bfr:BF0969.
- Thioguanine + PRPP <=> PPi + H+ + 6-Thioguanosine monophosphate in the cytosol. 6-Thioguanosine Monophosphate:Diphosphate Phospho-D-Ribosyltransferase (EC 2.4.2.8), encoded by bfr:BF1119 or paeu:BN889_05176.
- Floxuridine + ATP <=> 5-Fluorodeoxyuridine monophosphate + ADP + H+ in the cytosol. ATP:5-fluorodeoxyuridine 5'-phosphotransferase (EC 2.7.1.21), encoded by bfr:BF0659.
- 5'-Deoxy-5-fluorocytidine + H2O + H+ <=> Doxifluridine + NH3 in the cytosol. 5'-deoxy-5-fluorocytidine aminohydrolase (EC 3.5.4.5), encoded by bfr:BF1494.
- Ribose 1-phosphate + 5-FU => 5-Fluorouridine + Phosphate in the cytosol. 5-fluorouridine:phosphate alpha-D-ribosyltransferase (EC 2.4.2.3), encoded by bfr:BF1175.
- 5-Fluorouridine + ATP <=> 5-Fluorouridine monophosphate + ADP + H+ in the cytosol. ATP:5-fluorouridine 5'-phosphotransferase (EC 2.7.1.48), encoded by bfr:BF3195 or bfr:BF4352.